One subsystem of AGORA2 Streptococcus agalactiae GB00092, a genome-scale metabolic model of Streptococcus agalactiae GB00092, version 2.01: 13 reactions and 16 genes.

1. 3,4-Dihydroxy-2-butanone-4-phosphate synthase, EC 4.1.99.12
   D-ribulose 5-phosphate(2-) -> 3,4-dihydroxy-2-butanone 4-phosphate + Formate + H+  (cytosol)
   Genes: 1154900.3.974_6.peg

2. riboflavin synthase, EC 2.5.1.9
   4-(1-D-Ribitylamino)-5-aminouracil + 3,4-dihydroxy-2-butanone 4-phosphate -> 6,7-Dimethyl-8-(1-D-ribityl)lumazine + 2 H2O + phosphate  (cytosol)
   Genes: 1154900.3.975_8.peg

3. riboflavin synthase, EC 2.5.1.9
   2 6,7-Dimethyl-8-(1-D-ribityl)lumazine -> 4-(1-D-Ribitylamino)-5-aminouracil + Riboflavin  (cytosol)
   Genes: 1154900.3.973_10.peg

4. Riboflavin Kinase, EC 2.7.1.26
   ATP + Riboflavin -> ADP + FMN + H+  (cytosol)
   Genes: 1154900.3.1798_19_17.peg

5. FMN Adenylyltransferase, EC 2.7.7.2
   ATP + FMN + H+ -> FAD + Diphosphate  (cytosol)
   Genes: 1154900.3.1798_19_17.peg

6. FMN reductase, EC 1.5.1.29
   FMN + H+ + NADH -> Reduced FMN + NAD+  (cytosol)
   Genes: WP_000766630.1 or QOR44_RS05410 [WP_000673640.1]

7. diaminohydroxyphosphoribosylaminopryrimidine deaminase (25drapp), EC 3.5.4.26
   2,5-Diamino-6-(ribosylamino)-4-(3H)-pyrimidinone 5-phosphate + H2O + H+ -> 5-Amino-6-(5-phosphoribosylamino)uracil + Ammonium  (cytosol)
   Genes: 1154900.3.972_2_5.peg

8. 5-amino-6-(5-phosphoribosylamino)uracil reductase, EC 1.1.1.193
   5-Amino-6-(5-phosphoribosylamino)uracil + H+ + NADPH -> 5-Amino-6-(5-phosphoribitylamino)uracil + NADP+  (cytosol)
   Genes: 1154900.3.972_2_5.peg

9. pyrimidine phosphatase, EC 3.1.3.-
   5-Amino-6-(5-phosphoribitylamino)uracil + H2O -> 4-(1-D-Ribitylamino)-5-aminouracil + phosphate  (cytosol)

10. GTP cyclohydrolase II, EC 3.5.4.25
   GTP + 3 H2O -> 2,5-Diamino-6-hydroxy-4-(5-phosphoribosylamino)-pyrimidine + Formate + 2 H+ + Diphosphate  (cytosol)
   Genes: 1154900.3.974_6.peg

11. diaminohydroxyphosphoribosylaminopyrimidine deaminase, EC 3.5.4.26
   2,5-Diamino-6-hydroxy-4-(5-phosphoribosylamino)-pyrimidine + H2O + H+ -> 5-Amino-6-(5-phosphoribosylamino)uracil + Ammonium  (cytosol)
   Genes: SAG0309_RS117405 and SAG0309_RS117405

12. GTP diphosphokinase, EC 2.7.6.5
   ATP + GTP -> AMP + Guanosine 3-diphosphate 5-triphosphate + H+  (cytosol)
   Genes: SAG0309_RS119365 or (WP_000061344.1 or QOR44_RS09180 [WP_000237872.1] or SAG0309_RS121910 or SAG0309_RS117830 or WP_000891067.1 or WP_000449644.1)

13. 5-Nucleotidase (dTMP), EC 3.1.3.35, 3.1.3.5, 3.1.3.89
   H2O + NMN -> phosphate + N-Ribosylnicotinamide  (cytosol)
   Genes: SAG0309_RS117810

Subsystem: Vitamin B2 metabolism